AGORA2 Escherichia coli P0302308 12: Nucleotide interconversion
Organism: Escherichia coli P0302308 12
73 reactions and 46 genes.

- AMP + ATP <=> 2 ADP in the cytosol. Adenylate Kinase (EC 2.7.4.3), encoded by 1116160.3.575_17.peg. Rhea 12976; KEGG R00127; MetaNetX MNXR95450.
- AMP + triphosphate(5-) <=> ADP + Diphosphate in the cytosol. adenylate kinase (Inorganic triphosphate) (EC 2.7.4.3), encoded by ECP030230812_RS21365. MetaNetX MNXR480.
- AMP + GTP <=> ADP + GDP in the cytosol. Adentylate Kinase (GTP) (EC 2.7.4.10, 2.7.4.4), encoded by 1116160.3.575_17.peg. MetaNetX MNXR95452.
- ATP => 3,5-cyclic AMP(1-) + Diphosphate in the cytosol. Adenylate Cyclase (EC 4.6.1.1), encoded by (ECP030230812_RS08370 or ECP030230812_RS04765) or (ECP030230812_RS04765 or ECP030230812_RS08370). Rhea 15392; KEGG R00089; MetaNetX MNXR95444.
- ADPribose + Water => AMP + 2 proton + alpha-D-Ribose 5-phosphate in the cytosol. ADPribose Diphosphatase (EC 3.6.1.13), encoded by ECP030230812_RS08455. MetaNetX MNXR95480.
- AMP + Water => Adenine + alpha-D-Ribose 5-phosphate in the cytosol. AMP nucleosidase (EC 3.2.2.4), encoded by ECP030230812_RS14140. MetaNetX MNXR68363.
- Adenine + Water + proton => Hypoxanthine + Ammonium in the cytosol. adenine deaminase (EC 3.5.4.2), encoded by ECP030230812_RS05420. Rhea 23691; KEGG R01244; MetaNetX MNXR95443.
- Water + Hypoxanthine + Nicotinamide adenine dinucleotide => proton + Nicotinamide adenine dinucleotide - reduced + Xanthine in the cytosol. hypoxanthine dehydrogenase (EC 1.17.1.4), encoded by ECP030230812_RS22280 or ECP030230812_RS09575 or ECP030230812_RS09570 or ECP030230812_RS09565. Rhea 24673; KEGG R01768; MetaNetX MNXR100747.
- hydrogenphosphate + xanthosine <=> alpha-D-Ribose 1-phosphate + Xanthine in the cytosol. Purine-Nucleoside Phosphorylase (Xanthosine) (EC 2.4.2.-, 2.4.2.1), encoded by ECP030230812_RS01730. Rhea 27641; KEGG R02297; MetaNetX MNXR103349.
- Adenosine + hydrogenphosphate <=> Adenine + alpha-D-Ribose 1-phosphate in the cytosol. Purine-Nucleoside Phosphorylase (Adenosine) (EC 2.4.2.1), encoded by ECP030230812_RS01730. Rhea 27645; KEGG R01561; MetaNetX MNXR103343.
- P(1),P(4)-bis(5-adenosyl) tetraphosphate(4-) + Water => 2 ADP + 2 proton in the cytosol. Ap4A hydrolase (EC 3.6.1.41), encoded by ECP030230812_RS23845. MetaNetX MNXR734.
- Water + adenosine 3,5-bismonophosphate(4-) => AMP + hydrogenphosphate in the cytosol. 3, 5-Bisphosphate Nucleotidase (EC 3.1.3.7, 3.1.3.97), encoded by ECP030230812_RS02500. Rhea 10043; KEGG R00188; MetaNetX MNXR96321.
- ATP + Cytidine => ADP + CMP + proton in the cytosol. ATPcytidine 5-Phosphotransferase (EC 2.7.1.213, 2.7.1.48), encoded by ECP030230812_RS13680. Rhea 24677; KEGG R00513; MetaNetX MNXR97041.
- Cytidine + GTP => CMP + GDP + proton in the cytosol. cytidine kinase (GTP) (EC 2.7.1.213, 2.7.1.48), encoded by ECP030230812_RS13680. Rhea 28165; KEGG R00517; MetaNetX MNXR97042.
- ATP + CMP <=> ADP + CDP in the cytosol. Cytidylate Kinase (CMP) (EC 2.7.4.14, 2.7.4.25), encoded by ECP030230812_RS19135. Rhea 11603; KEGG R00512; MetaNetX MNXR97047.
- AMP + CTP <=> ADP + CDP in the cytosol. adenylate kinase (CTP), encoded by 1116160.3.575_17.peg.
- ATP + CDP <=> ADP + CTP in the cytosol. Nucleoside-Diphosphate Kinase (ATP:CDP) (EC 2.7.4.6), encoded by ECP030230812_RS11280. Rhea 25240; KEGG R00570; MetaNetX MNXR101936.
- CTP + Water + proton => Ammonium + UTP in the cytosol. dCTP deaminase (EC 3.5.4.13), encoded by ECP030230812_RS13685. MetaNetX MNXR82167.
- ATP + Ammonium + UTP => ADP + CTP + 2 proton + hydrogenphosphate in the cytosol. CTP Synthase (NH3) (EC 6.3.4.2), encoded by ECP030230812_RS10020. Rhea 16600; KEGG R00571; MetaNetX MNXR96944.
- CTP + Reduced thioredoxin => dCTP + Water + Oxidized thioredoxin in the cytosol. ribonucleoside-triphosphate reductase (CTP) (EC 1.17.4.2), encoded by ECP030230812_RS02405. KEGG R02022; MetaNetX MNXR104076.
- AMP + dCTP <=> ADP + dCDP in the cytosol. adenylate kinase (dCTP), encoded by 1116160.3.575_17.peg.
- ATP + dCMP <=> ADP + dCDP in the cytosol. Cytidylate Kinase (dCMP) (EC 2.7.4.13, 2.7.4.14, 2.7.4.25), encoded by ECP030230812_RS19135. Rhea 25097; KEGG R01665; MetaNetX MNXR97053.
- ATP + dCDP <=> ADP + dCTP in the cytosol. Nucleoside-Diphosphate Kinase (ATP:dCDP) (EC 2.7.4.6), encoded by ECP030230812_RS11280. Rhea 27681; KEGG R02326; MetaNetX MNXR101939.
- dCTP + Water + proton => dUTP + Ammonium in the cytosol. dCTP deaminase (EC 3.5.4.13), encoded by ECP030230812_RS13685. Rhea 22683; KEGG R02325; MetaNetX MNXR97201.
- AMP + dUTP <=> ADP + dUDP in the cytosol. adenylate kinase (dUTP), encoded by 1116160.3.575_17.peg.
- ATP + dUDP <=> ADP + dUTP in the cytosol. Nucleoside-Diphosphate Kinase (ATP:dUDP) (EC 2.7.4.6), encoded by ECP030230812_RS11280. Rhea 28585; KEGG R02331; MetaNetX MNXR101938.
- Cytidine + UTP => CMP + proton + UDP in the cytosol. UTPcytidine 5-phosphotransferase (EC 2.7.1.48), encoded by ECP030230812_RS13680. MetaNetX MNXR73672.
- ATP + UDP <=> ADP + UTP in the cytosol. Nucleoside-Diphosphate Kinase (ATP:UDP) (EC 2.7.4.6), encoded by 1116160.3.2725_16.peg. Rhea 25101; KEGG R00156; MetaNetX MNXR101935.
- Reduced thioredoxin + UTP => dUTP + Water + Oxidized thioredoxin in the cytosol. ribonucleoside-triphosphate reductase (UTP) (EC 1.17.4.2), encoded by ECP030230812_RS02405. KEGG R02023; MetaNetX MNXR104079.
- AMP + UTP <=> ADP + UDP in the cytosol. Uridine triphosphate:AMP phosphotransferase (EC 2.7.4.10), encoded by 1116160.3.575_17.peg. MetaNetX MNXR73615.
- CDP + Reduced thioredoxin => dCDP + Water + Oxidized thioredoxin in the cytosol. Ribonucleoside-Diphosphate Reductase (CDP) (EC 1.17.4.1), encoded by ECP030230812_RS12915 or (ECP030230812_RS10570 and ECP030230812_RS10580 and ECP030230812_RS10575) or ECP030230812_RS12920. KEGG R02024; MetaNetX MNXR104064.
- ATP + dGMP <=> ADP + dGDP in the cytosol. Deoxyguanylate Kinase (dGMP:ATP) (EC 2.7.4.12, 2.7.4.13, 2.7.4.8), encoded by ECP030230812_RS05525 or ECP030230812_RS03190. Rhea 12700; KEGG R02090; MetaNetX MNXR97320.
- AMP + dGTP <=> ADP + dGDP in the cytosol. adenylate kinase (dGTP), encoded by 1116160.3.575_17.peg.
- ATP + dGDP <=> ADP + dGTP in the cytosol. Nucleoside-Diphosphate Kinase (ATP:dGDP) (EC 2.7.4.6), encoded by ECP030230812_RS11280. Rhea 27693; KEGG R01857; MetaNetX MNXR96118.
- ATP + Deoxyuridine => ADP + dUMP + proton in the cytosol. Deoxyuridine Kinase (ATP:Deoxyuridine) (EC 2.7.1.145, 2.7.1.21), encoded by ECP030230812_RS17500. Rhea 28209; KEGG R02099; MetaNetX MNXR97817.
- dUMP + 5,10-Methylenetetrahydrofolate => 7,8-Dihydrofolate + dTMP in the cytosol. Thymidylate Synthase (EC 2.1.1.45), encoded by 1116160.3.3050_20.peg. KEGG R02101; MetaNetX MNXR104889.
- ATP + dTMP => ADP + dTDP in the cytosol. DTMP Kinase (EC 2.7.4.12, 2.7.4.13, 2.7.4.9), encoded by ECP030230812_RS18110. Rhea 13520; KEGG R02094; MetaNetX MNXR97804.
- AMP + dTTP <=> ADP + dTDP in the cytosol. adenylate kinase (dTTP), encoded by 1116160.3.575_17.peg.
- ATP + dTDP <=> ADP + dTTP in the cytosol. Nucleoside-Diphosphate Kinase (ATP:dTDP) (EC 2.7.4.6), encoded by ECP030230812_RS11280. Rhea 27685; KEGG R02093; MetaNetX MNXR101937.
- Deoxyuridine + hydrogenphosphate <=> 2-Deoxy-D-ribose 1-phosphate + uracil in the cytosol. Deoxyuridine Phosphorylase (EC 2.4.2.1, 2.4.2.2, 2.4.2.3, 2.4.2.4), encoded by ECP030230812_RS01730. Rhea 22827; KEGG R02484; MetaNetX MNXR97818.
- Guanosine 3-diphosphate 5-triphosphate + Water => proton + hydrogenphosphate + Guanosine 3,5-bis(diphosphate) in the cytosol. guanosine-5-triphosphate,3-diphosphate diphosphatase (EC 3.6.1.40), encoded by ECP030230812_RS04905. MetaNetX MNXR69191.
- Water + Guanosine 3,5-bis(diphosphate) => GDP + Diphosphate in the cytosol. guanosine-3,5-bis(diphosphate) 3-diphosphatase (EC 3.1.7.2), encoded by ECP030230812_RS05515 or ECP030230812_RS10000. MetaNetX MNXR69771.
- Water + Inosine => Hypoxanthine + D-ribose in the cytosol. Inosine hydrolase (EC 3.2.2.8), encoded by ECP030230812_RS13250 or ECP030230812_RS23950. MetaNetX MNXR69281.
- ATP + GDP <=> ADP + GTP in the cytosol. Nucleoside-Diphosphate Kinase (ATP:GDP) (EC 2.7.4.6), encoded by ECP030230812_RS11280. Rhea 27689; KEGG R00330; MetaNetX MNXR96119.
- dAMP(2-) + Water => 2-deoxyadenosine + hydrogenphosphate in the cytosol. 5-Nucleotidase (dAMP) (EC 3.1.3.5, 3.1.3.89), encoded by ECP030230812_RS21335. Rhea 29374; KEGG R02088; MetaNetX MNXR102036.
- 2-deoxyadenosine + Water + proton => Deoxyinosine + Ammonium in the cytosol. Deoxyadenosine Deaminase (EC 3.5.4.4), encoded by ECP030230812_RS15885. Rhea 28193; KEGG R02556; MetaNetX MNXR97076.
- AMP + Water => Adenosine + hydrogenphosphate in the cytosol. 5-Nucleotidase (AMP) (EC 3.1.3.5), encoded by ECP030230812_RS21335. Rhea 29378; KEGG R00183; MetaNetX MNXR102037.
- dGMP + Water => Deoxyguanosine + hydrogenphosphate in the cytosol. 5-Nucleotidase (dGMP) (EC 3.1.3.5, 3.1.3.89), encoded by ECP030230812_RS21335. Rhea 29382; KEGG R01968; MetaNetX MNXR102038.
- ADP + Reduced thioredoxin => dADP + Water + Oxidized thioredoxin in the cytosol. Ribonucleoside-Diphosphate Reductase (ADP) (EC 1.17.4.1), encoded by ECP030230812_RS12915 or (ECP030230812_RS10570 and ECP030230812_RS10580 and ECP030230812_RS10575) or ECP030230812_RS12920. KEGG R02017; MetaNetX MNXR104060.
- AMP + dATP <=> ADP + dADP in the cytosol. adenylate kinase (dATP), encoded by 1116160.3.575_17.peg.
- dATP + GMP <=> dADP + GDP in the cytosol. guanylate kinase (GMPdATP) (EC 2.7.4.8), encoded by ECP030230812_RS05525 or ECP030230812_RS03190. MetaNetX MNXR69139.
- ATP + dADP <=> ADP + dATP in the cytosol. Nucleoside-Diphosphate Kinase (ATP:dADP) (EC 2.7.4.6), encoded by ECP030230812_RS11280. Rhea 27677; KEGG R01137; MetaNetX MNXR101940.
- ATP + dAMP(2-) <=> ADP + dADP in the cytosol. ATP:AMP Phosphotransferase Ec:2.7.4.11, encoded by ECP030230812_RS21365. MetaNetX MNXR68634.
- GDP + Reduced thioredoxin => dGDP + Water + Oxidized thioredoxin in the cytosol. Ribonucleoside-Diphosphate Reductase (GDP) (EC 1.17.4.1), encoded by ECP030230812_RS12915 or (ECP030230812_RS10570 and ECP030230812_RS10580 and ECP030230812_RS10575) or ECP030230812_RS12920. KEGG R02019; MetaNetX MNXR104062.
- Reduced thioredoxin + UDP => dUDP + Water + Oxidized thioredoxin in the cytosol. Ribonucleoside-Diphosphate Reductase (UDP) (EC 1.17.4.1), encoded by ECP030230812_RS12915 or (ECP030230812_RS10575 and ECP030230812_RS10580 and ECP030230812_RS10570) or ECP030230812_RS12920. KEGG R02018; MetaNetX MNXR104066.
- ATP + Reduced thioredoxin => dATP + Water + Oxidized thioredoxin in the cytosol. ribonucleoside-triphosphate reductase (ATP) (EC 1.17.4.2), encoded by ECP030230812_RS02405. KEGG R02014; MetaNetX MNXR104070.
- GTP + Reduced thioredoxin => dGTP + Water + Oxidized thioredoxin in the cytosol. ribonucleoside-triphosphate reductase (GTP) (EC 1.17.4.2), encoded by ECP030230812_RS02405. KEGG R02020; MetaNetX MNXR104073.
- ATP + proton + sulfate => 5-adenylyl sulfate(2-) + Diphosphate in the cytosol. Sulfate Adenylyltransferase (EC 2.7.7.4), encoded by 1116160.3.2961_9.peg or 1116160.3.2962_10.peg. KEGG R00529; MetaNetX MNXR104240.
- 5-adenylyl sulfate(2-) + ATP => ADP + proton + Phosphoadenosine phosphosulfate in the cytosol. Adenylyl-Sulfate Kinase (EC 2.7.1.25), encoded by 1116160.3.2960.peg. Rhea 24155; KEGG R00509; MetaNetX MNXR95159.
- ATP + Thymidine => ADP + dTMP + proton in the cytosol. Thymidine Kinase (ATP:Thymidine) (EC 2.7.1.145, 2.7.1.21), encoded by ECP030230812_RS17500. KEGG R01567; MetaNetX MNXR104885.
- ATP + UMP <=> ADP + UDP in the cytosol. UMP Kinase (EC 2.7.4.14, 2.7.4.22, 2.7.4.4), no gene assigned. KEGG R00158; MetaNetX MNXR105118.
- L-aspartate + GTP + IMP => N6-(1,2-Dicarboxyethyl)-AMP + GDP + 2 proton + hydrogenphosphate in the cytosol. Adenylosuccinate Synthase (EC 6.3.4.4), encoded by 1116160.3.4577.peg. Rhea 15756; KEGG R01135; MetaNetX MNXR95495.
- Cytidine + ITP(3-) => CMP + proton + IDP(3-) in the cytosol. ITPcytidine 5-phosphotransferase (EC 2.7.4.14), encoded by ECP030230812_RS19135. MetaNetX MNXR73711.
- ATP + IDP(3-) <=> ADP + ITP(3-) in the cytosol. Nucleoside-Diphosphate Kinase (ATP:IDP) (EC 2.7.4.6), encoded by ECP030230812_RS11280. Rhea 30350; KEGG R00722; MetaNetX MNXR101941.
- ATP + GMP <=> ADP + GDP in the cytosol. Guanylate Kinase (GMP:ATP) (EC 2.7.4.8), encoded by ECP030230812_RS05525 or ECP030230812_RS03190. Rhea 20783; KEGG R00332; MetaNetX MNXR100144.
- GMP + 2 proton + Nicotinamide adenine dinucleotide phosphate - reduced => IMP + Nicotinamide adenine dinucleotide phosphate + Ammonium in the cytosol. GMP Reductase (EC 1.7.1.7), encoded by 1116160.3.102.peg. Rhea 17188; KEGG R01134; MetaNetX MNXR100382.
- Water + IMP + Nicotinamide adenine dinucleotide => proton + Nicotinamide adenine dinucleotide - reduced + Xanthosine 5-phosphate in the cytosol. IMP Dehydrogenase (EC 1.1.1.205), encoded by 1116160.3.2713_19.peg. Rhea 11711; KEGG R01130; MetaNetX MNXR100830.
- ATP + L-glutamine + Water + Xanthosine 5-phosphate => AMP + L-glutamate + GMP + 2 proton + Diphosphate in the cytosol. GMP Synthase (EC 6.3.5.2), encoded by 1116160.3.2714_17.peg. Rhea 11683; KEGG R01231; MetaNetX MNXR100384.
- GMP + Water => Guanosine + hydrogenphosphate in the cytosol. 5-Nucleotidase (GMP) (EC 3.1.3.5), encoded by ECP030230812_RS21335. Rhea 27717; KEGG R01227; MetaNetX MNXR100381.
- Guanosine + Water => Guanine + D-ribose in the cytosol. Guanosine ribohydrolase (EC 3.2.2.1), encoded by ECP030230812_RS13250 or ECP030230812_RS23950. MetaNetX MNXR69180.
- ATP + Guanosine => ADP + GMP + proton in the cytosol. guanosine kinase (EC 2.7.1.73), encoded by ECP030230812_RS21350. MetaNetX MNXR2817.
- Water + Xanthosine 5-phosphate => hydrogenphosphate + xanthosine in the cytosol. 5-Nucleotidase (XMP) (EC 3.1.3.5), encoded by ECP030230812_RS21335. Rhea 28533; KEGG R02719; MetaNetX MNXR102029.
- Water + xanthosine => D-ribose + Xanthine in the cytosol. Xanthosine hydrolase (EC 3.2.2.8), encoded by ECP030230812_RS13250 or ECP030230812_RS23950. MetaNetX MNXR70077.